One subsystem of AGORA2 Acinetobacter baumannii NIPH 190, a genome-scale metabolic model of Acinetobacter baumannii NIPH 190, version 2.01: 157 reactions and 104 genes.

- ATP + H2O => ADP + H+ + phosphate in the cytosol. Demand for ATP, Cytosolic, no gene assigned.
- => DNA replication in the cytosol. DNA replication, encoded by F962_RS15990 and unknown gene and F962_RS04725 and unknown gene and F962_RS19420 and F962_RS04730 and F962_RS19285 and F962_RS04740 and F962_RS22090 and F962_RS19415 and F962_RS19490 and unknown gene and F962_RS20965 and unknown gene and F962_RS09575 and F962_RS21310 and F962_RS20570 and F962_RS06055 and F962_RS15465 and F962_RS05680 and F962_RS19500 and unknown gene and F962_RS06405.
- => Protein biosynthesis in the cytosol. Protein biosynthesis, encoded by F962_RS07545 and F962_RS07585 and F962_RS20920 and F962_RS07610 and F962_RS09055 and F962_RS22865 and F962_RS20645 and F962_RS09075 and F962_RS09060 and F962_RS07090 and F962_RS17040 and F962_RS11835 and F962_RS07560 and F962_RS20205 and unknown gene and F962_RS07290 and F962_RS07895 and F962_RS07625 and F962_RS19140 and F962_RS06855 and F962_RS21720 and F962_RS07495 and F962_RS17620 and F962_RS12220 and F962_RS22380 and F962_RS07505 and F962_RS21715 and F962_RS07515 and F962_RS08750 and F962_RS07510 and F962_RS20175 and F962_RS07605 and F962_RS19395 and F962_RS12225 and F962_RS07590 and F962_RS07075 and F962_RS20140 and F962_RS19135 and F962_RS07500 and F962_RS07530 and F962_RS07575 and F962_RS08995 and unknown gene and F962_RS07570 and F962_RS21710 and F962_RS20560 and F962_RS07525 and F962_RS21350 and F962_RS23050 and F962_RS18325 and F962_RS20200 and F962_RS07540 and F962_RS09200 and F962_RS07550 and F962_RS07490 and F962_RS07600 and F962_RS07900 and F962_RS07615 and (F962_RS21205 or F962_RS10625) and F962_RS20180 and F962_RS20915 and F962_RS11455 and F962_RS08740 and F962_RS19595 and F962_RS05515 and F962_RS15270 and F962_RS07580 and F962_RS07565 and F962_RS07555 and F962_RS08745 and F962_RS07295 and F962_RS20230 and F962_RS07535 and F962_RS04790 and F962_RS07520 and F962_RS12230 and F962_RS08200.
- => RNA transcription in the cytosol. RNA transcription, encoded by F962_RS08040 and F962_RS11375 and unknown gene and F962_RS23045 and F962_RS07085 and unknown gene and F962_RS09125 and F962_RS07620 and F962_RS21700 and F962_RS21460 and F962_RS21705 and F962_RS09955 and unknown gene.
Boundary reactions, cytosol, leaves the system: 4-Hydroxy-benzyl alcohol; 5-deoxyribose; 5-Methylthio-D-ribose; S-Adenosyl-4-methylthio-2-oxobutanoate; Sodium; Biotin; 5-Deoxyadenosine; KDO(2)-lipid IV(A) with laurate; [ThiS protein].
Boundary reactions, extracellular space, both ways: 2-Hydroxyphenylacetate; 4-Aminobutanoate; 4-hydroxyphenylacetate; 5-Fluorouracil; 7-Aminoclonazepam; Malonate; L-cysteate(1-); Acetate; Acetoacetate; Acetaldehyde; N-acetyl-D-glucosamine; Adenine; Adenosylcobalamin; 2-Oxoglutarate; D-alanine; L-alanine; L-alanyl-L-aspartate; L-alanyl-L-glutamine; L-alanyl-L-glutamate; L-alanylglycine; L-alanyl-L-histidine; L-alanyl-L-leucine; L-alanyl-L-threonine; Allantoin; 7-Amino Nitrozepam; Arbutin; L-arginine; L-aspartate; Butyrate; butanesulfonate; calcium(2+); Cob(I)alamin; Cob(II)alamin; Cadmium; L-cysteinylglycine; Chloramphenicol; Choline; Citrate; Chloride; Carbon dioxide; Co2+; cytosine; Cu2+; Clonazepam; ethanesulfonate; Ethanol; 5-Fluorocytosine; Fe2+; Fe3+; Ferrichrome; D-Fructose; Fumarate; D-Galactarate; D-Galactonate; galactitol; D-Glucosamine; glycolaldehyde; D-glucose; D-glucarate(2-); L-glutamate; Glycine; Glycyl-L-asparagine; Glycyl-L-aspartate; glycine betaine; Gly-Cys; Glycyl-L-glutamine; Glycyl-L-glutamate; Glycylleucine; Glycyl-L-methionine; Glycylphenylalanine; Glycylproline; Glycyl-L-tyrosine; proton; Water; hexanesulfonate; Hg2+; L-histidine; Hypoxanthine; L-isoleucine; Isethionic acid; potassium; D-lactate; L-lactate; L-leucine; L-lysine; L-malate; Maltose; D-Mannose; methanol; D-Methionine; L-methionine; L-methionyl-L-alanine; L-methionine-R-sulfoxide; L-Methionine Sulfoxide; magnesium; Mn2+; D-Mannitol; 3-(n-Morpholino)Propanesulfonic Acid; Menaquinone 8; methanesulfonate; Sodium; Nicotinate; Nitrosochloramphenicol; Ammonium; Nitrite; Nitrate; Nitrazepam, Benzalin, Neozepam; O2; octadecanoate (n-C18:0); Ornithine; oxalate(2-); phenylacetate; Lead; L-phenylalanine; Protoheme; keto-phenylpyruvate; hydrogenphosphate; Pimelate; (R)-Pantothenate; Diphosphate; L-proline; Riboflavin; Salicin; D-glucitol; D-serine; L-serine; sulfate; Spermidine; Succinate; Sucrose; sulfoacetate; Taurine; Thiamin; Trehalose; L-tryptophan; thiosulfate(2-); L-tyrosine; uracil; L-valine; Xanthine; Zinc.
Boundary reactions, cytosol, both ways: Produced biomass; Sulfur; Thiocarboxy-[ThiS protein].

Genes: F962_RS15990, F962_RS04725, F962_RS19420, F962_RS04730, F962_RS19285, F962_RS04740, F962_RS22090, F962_RS19415, F962_RS19490, F962_RS20965, F962_RS09575, F962_RS21310, F962_RS20570, F962_RS06055, F962_RS15465, F962_RS05680, F962_RS19500, F962_RS06405, F962_RS07545, F962_RS07585, F962_RS20920, F962_RS07610, F962_RS09055, F962_RS22865, F962_RS20645, F962_RS09075, F962_RS09060, F962_RS07090, F962_RS17040, F962_RS11835, F962_RS07560, F962_RS20205, F962_RS07290, F962_RS07895, F962_RS07625, F962_RS19140, F962_RS06855, F962_RS21720, F962_RS07495, F962_RS17620, F962_RS12220, F962_RS22380, F962_RS07505, F962_RS21715, F962_RS07515, F962_RS08750, F962_RS07510, F962_RS20175, F962_RS07605, F962_RS19395, F962_RS12225, F962_RS07590, F962_RS07075, F962_RS20140, F962_RS19135, F962_RS07500, F962_RS07530, F962_RS07575, F962_RS08995, F962_RS07570, F962_RS21710, F962_RS20560, F962_RS07525, F962_RS21350, F962_RS23050, F962_RS18325, F962_RS20200, F962_RS07540, F962_RS09200, F962_RS07550, F962_RS07490, F962_RS07600, F962_RS07900, F962_RS07615, F962_RS21205, F962_RS10625, F962_RS20180, F962_RS20915, F962_RS11455, F962_RS08740, F962_RS19595, F962_RS05515, F962_RS15270, F962_RS07580, F962_RS07565, F962_RS07555, F962_RS08745, F962_RS07295, F962_RS20230, F962_RS07535, F962_RS04790, F962_RS07520, F962_RS12230, F962_RS08200, F962_RS08040, F962_RS11375, F962_RS23045, F962_RS07085, F962_RS09125, F962_RS07620, F962_RS21700, F962_RS21460, F962_RS21705, F962_RS09955

Subsystem: Exchange/demand reaction